One subsystem of Lactobacillus amylovorus DSM 16698 (Tjmoutinho/Lactobacillus), a genome-scale metabolic model of Lactobacillus amylovorus subsp. animalium DSM 16698: 3 reactions and 3 genes.
The model file names no subsystems; reactions are grouped by the subsystem or pathway that their identifiers have in BiGG, VMH, KEGG or MetaCyc, so a group may be only a fragment of its pathway.

1. glutamate racemase, EC 5.1.1.3
   L-Glutamate <-> D-Glutamate  (cytosol)
   Genes: 695563_._3_._peg_._2072 or 695563_._3_._peg_._662

2. UDP-N-acetylmuramoyl-L-alanine:D-glutamate ligase(ADP-forming), EC 6.3.2.9
   ATP + D-Glutamate + UDP-N-acetylmuramoyl-L-alanine -> ADP + Phosphate + H+ + UDP-N-acetylmuramoyl-L-alanyl-D-glutamate  (cytosol)
   Genes: 695563_._3_._peg_._290

3. UDP-N-acetylmuramate:L-alanine ligase (ADP-forming), EC 6.3.2.8
   ATP + L-Alanine + UDP-MurNAc -> ADP + Phosphate + H+ + UDP-N-acetylmuramoyl-L-alanine  (cytosol)

Subsystem: D-Glutamine and D-glutamate metabolism